Glutathione metabolism in Lactobacillus equicursoris DSM 19284 = JCM 14600 = CIP 110162
Subsystem of Lactobacillus equicursoris DSM 19284 = JCM 14600 = CIP 110162 (Tjmoutinho/Lactobacillus), a genome-scale metabolic model of Lactobacillus equicursoris DSM 19284 = JCM 14600 = CIP 110162. It holds 3 reactions and 3 genes.
The model file names no subsystems; reactions are grouped by the subsystem or pathway that their identifiers have in BiGG, VMH, KEGG or MetaCyc, so a group may be only a fragment of its pathway.

reaction | equation | compartment | EC | gene rule | PMID
L-cysteinylglycine dipeptidase | H2O + Cys-Gly <-> Glycine + L-Cysteine | cytosol | 3.4.11.1, 3.4.11.2, 3.4.11.23 | 1293597_._4_._peg_._552 or 1293597_._4_._peg_._725 | -
glutathione gamma-glutamylaminopeptidase | L-Glutamate + Cys-Gly -> H2O + GSH | cytosol | 2.3.2.2, 3.4.19.13 | - | -
Thiosulfate:thiol sulfurtransferase | 2 GSH + H2S2O3 <-> H+ + Sulfite + Oxidized glutathione + H2S | cytosol | 2.8.1.3 | 1293597_._4_._peg_._340 | -